Path2Models BMID000000141854: Glycerolipid metabolism
Organism: Bacillus anthracis (strain A0248)
13 reactions and 15 genes.
The model assigns no subsystems; reactions are grouped by the KEGG pathway of their KEGG reaction, so a group may be only a fragment of its pathway. Arrows are two-way because the pipeline did not curate directions.

reaction | equation | compartment | EC | gene rule | PMID
MNXR2756_i: ATP:(R)-glycerate 3-phosphotransferase | H(+) + 3-phospho-D-glycerate + ADP <=> D-glycerate + ATP | intracellular | 2.7.1.31 | BAA_2272 | -
MNXR2740_i: D-Glyceraldehyde:NAD+ oxidoreductase | H2O + D-glyceraldehyde + NAD(+) <=> 2 H(+) + NADH(2-) + D-glycerate | intracellular | 1.2.1.3 | BAA_1364 or BAA_2893 or BAA_3638 | -
MNXR32817_i: triacylglycerol acylhydrolase | H2O + a triacylglycerol <=> H(+) + 1,2-diacyl-sn-glycerol + fatty acid anion | intracellular | 3.1.1.3, 3.1.1.34, 3.1.1.79 | BAA_5129 | -
MNXR57071_i: UDPglucose:1,2-diacylglycerol 3-D-glucosyltransferase | H(+) + UDP + 3-D-Glucosyl-1,2-diacylglycerol <=> UDP-D-glucose(2-) + 1,2-diacyl-sn-glycerol | intracellular | 2.4.1.157 | BAA_0572 | -
MNXR26420_i: 1,2-diacyl-sn-glycerol acylhydrolase | H2O + 1,2-diacyl-sn-glycerol <=> H(+) + a monoacylglycerol + fatty acid anion | intracellular | 3.1.1.-, 3.1.1.3, 3.1.1.79 | BAA_5129 | -
MNXR1417_i: ATP:1,2-diacylglycerol 3-phosphotransferase | H(+) + a 1,2-diacylglycerol-3-phosphate + ADP <=> ATP + 1,2-diacyl-sn-glycerol | intracellular | 2.7.1.107 | BAA_4546 | -
MNXR4097_i: 1,2-diacyl-sn-glycerol 3-phosphate phosphohydrolase | 1,2-diacyl-sn-glycerol + phosphate <=> a 1,2-diacylglycerol-3-phosphate + H2O | intracellular | 3.1.3.4, 3.1.3.81 | BAA_4546 | -
MNXR7806_i: acyl-CoA:1-acyl-sn-glycerol-3-phosphate 2-O-acyltransferase | a 1,2-diacylglycerol-3-phosphate + CoA <=> 1-acyl-sn-glycerol 3-phosphate + acyl-CoA | intracellular | 2.3.1.51 | BAA_0241 or BAA_2304 | -
MNXR6027_i: acyl-CoA:sn-glycerol-3-phosphate 1-O-acyltransferase | CoA + 1-acyl-sn-glycerol 3-phosphate <=> acyl-CoA + sn-glycerol 3-phosphate(2-) | intracellular | 2.3.1.15 | BAA_3409 or BAA_3693 or BAA_4015 | -
MNXR5828_i: acyl-CoA:1,2-diacyl-sn-glycerol O-acyltransferase | CoA + a triacylglycerol <=> acyl-CoA + 1,2-diacyl-sn-glycerol | intracellular | 2.3.1.20 | BAA_5129 | -
MNXR2771_i: ATP:glycerol 3-phosphotransferase | H(+) + sn-glycerol 3-phosphate(2-) + ADP <=> ATP + alditol | intracellular | 2.7.1.30 | BAA_1120 | -
MNXR2452_i: sn-glycerol-3-phosphate phosphohydrolase | H2O + sn-glycerol 3-phosphate(2-) <=> alditol + phosphate | intracellular | 3.1.3.21 | BAA_1120 | -
MNXR1537_i: ATP:glycerone phosphotransferase | H(+) + ADP + glycerone phosphate <=> ATP + glycerone | intracellular | 2.7.1.29 | BAA_1061 or BAA_1063 | -

Genes: BAA_2272, BAA_5129, BAA_0572, BAA_0241, BAA_2304, BAA_3409, BAA_3693, BAA_4015, BAA_1061, BAA_1063, BAA_1120, BAA_1364, BAA_2893, BAA_3638, BAA_4546